EhellemSwiss (maureencarey/paradigm): Fatty Acid Metabolism
Organism: an organism or community that the file does not name
16 reactions and 3 genes.
The model file names no subsystems; reactions are grouped by the subsystem or pathway that their identifiers have in BiGG, VMH, KEGG or MetaCyc, so a group may be only a fragment of its pathway.

1. Coniferonic acid:CoA ligase (AMP-forming) (CACOAL)
   ATP + Coniferonic acid (18:4(5Z,9Z,12Z,15Z)) + CoA → AMP + Coniferonyl-coa + H+ + Diphosphate  (cytoplasm)
   Genes: KMI_100810-t26_1-p1 or KMI_100830-t26_1-p1

2. Fatty acid  CoA ligase  tetradecenoate (FACOAL141), EC 6.2.1.3
   ATP + CoA + Tetradecenoate (n-C14:1) → AMP + Diphosphate + Tetradecenoyl-CoA (n-C14:1CoA)  (cytoplasm)
   Genes: KMI_100810-t26_1-p1 or KMI_100830-t26_1-p1

3. Pinolenic acid:CoA ligase (AMP-forming) (PACOAL)
   ATP + CoA + Pinolenic acid (18:3(5Z,9Z,12Z)) → AMP + Pinolenyl-coa + Diphosphate  (cytoplasm)
   Genes: KMI_100810-t26_1-p1 or KMI_100830-t26_1-p1

4. Long-chain-fatty-acid-[acyl-carrier-protein] ligase (18:1(9Z)) (AACP1819ZSc)
   Acyl carrier protein + ATP + Octadecenoate (18:1(9Z)) → AMP + H+ + Cis-octadec-9-enoyl-[acyl-carrier protein] ((9Z)-n-C18:1) + Diphosphate  (cytoplasm)
   Genes: KMI_100810-t26_1-p1

5. Long-chain-fatty-acid-[acyl-carrier-protein] ligase (14:0) (AACPS1_1c), EC 6.2.1.20
   Acyl carrier protein + ATP + Tetradecanoate (n-C14:0) → AMP + H+ + Myristoyl-ACP (n-C14:0ACP) + Diphosphate  (cytoplasm)
   Genes: KMI_100810-t26_1-p1

6. Long-chain-fatty-acid-[acyl-carrier-protein] ligase (16:0) (AACPS3_1c), EC 6.2.1.20
   Acyl carrier protein + ATP + Hexadecanoate (n-C16:0) → AMP + H+ + Palmitoyl-ACP (n-C16:0ACP) + Diphosphate  (cytoplasm)
   Genes: KMI_100810-t26_1-p1

7. Long-chain-fatty-acid-[acyl-carrier-protein] ligase (16:1(9Z)) (AACPS4_1c)
   Acyl carrier protein + ATP + Hexadecenoate (n-C16:1) → AMP + H+ + Cis-hexadec-9-enoyl-[acyl-carrier protein] (n-C16:1) + Diphosphate  (cytoplasm)
   Genes: KMI_100810-t26_1-p1

8. Long-chain-fatty-acid-[acyl-carrier-protein] ligase (18:1(11Z)) (AACPS5_1c)
   Acyl carrier protein + ATP + Octadecenoate (n-C18:1) → AMP + H+ + Cis-octadec-11-enoyl-[acyl-carrier protein] (n-C18:1) + Diphosphate  (cytoplasm)
   Genes: KMI_100810-t26_1-p1

9. Long-chain-fatty-acid-[acyl-carrier-protein] ligase (18:0) (AACPS6_1c), EC 6.2.1.20
   Acyl carrier protein + ATP + Octadecanoate (n-C18:0) → AMP + H+ + Octadecanoyl-ACP (n-C18:0ACP) + Diphosphate  (cytoplasm)
   Genes: KMI_100810-t26_1-p1

10. Butanoyl-CoA:acetyl-CoA C-butanoyltransferase (ACACT2c), EC 2.3.1.9, 2.3.1.16
   3-Oxohexanoyl-CoA + CoA → Acetyl-CoA + Butanoyl-CoA  (cytoplasm)
   Genes: KMI_060860-t26_1-p1

11. Acetyl CoA C acyltransferase  decanoyl CoA   peroxisomal (ACACT5pc), EC 2.3.1.9
   3-Oxododecanoyl-CoA + CoA → Acetyl-CoA + Decanoyl-CoA (n-C10:0CoA)  (cytoplasm)
   Genes: KMI_060860-t26_1-p1

12. Acetyl CoA C acetyltransferase  dodecanoyl   peroxisomal (ACACT6pc), EC 2.3.1.9, 2.3.1.16
   3-Oxotetradecanoyl-CoA + CoA → Acetyl-CoA + Dodecanoyl-CoA (n-C12:0CoA)  (cytoplasm)
   Genes: KMI_060860-t26_1-p1

13. Acetyl CoA acyltransferase  tetradecanoyl CoA   peroxisomal (ACACT7pc), EC 2.3.1.9, 2.3.1.155, 2.3.1.16
   3-Oxohexadecanoyl-CoA + CoA → Acetyl-CoA + Tetradecanoyl-CoA (n-C14:0CoA)  (cytoplasm)
   Genes: KMI_060860-t26_1-p1

14. Acetyl CoA acyltransferase  tetracosanoyl CoA   peroxisomal (ACACT9pc)
   3 Oxohexacosyl CoA + CoA → Acetyl-CoA + Tetracosanoyl CoA n C240CoA  (cytoplasm)
   Genes: KMI_060860-t26_1-p1

15. Acetyl CoA C acetyltransferase  octanoyl CoA   peroxisomal (ACACT4pc), EC 2.3.1.9, 2.3.1.16
   3-Oxodecanoyl-CoA + CoA → Acetyl-CoA + Octanoyl-CoA (n-C8:0CoA)  (cytoplasm)
   Genes: KMI_060860-t26_1-p1

16. Hexanoyl-CoA:acetyl-CoA C-acyltransferase (ACACT3c), EC 2.3.1.9
   3-Oxooctanoyl-CoA + CoA → Acetyl-CoA + Hexanoyl-CoA (n-C6:0CoA)  (cytoplasm)
   Genes: KMI_060860-t26_1-p1